Methane metabolism in Peptostreptococcaceae bacterium VA2
Subsystem of 1476973.0 (lanl/friendlyNets), a genome-scale metabolic model of Peptostreptococcaceae bacterium VA2. It holds 4 reactions and 4 genes.
The model file names no subsystems; reactions are grouped by the subsystem or pathway that their identifiers have in BiGG, VMH, KEGG or MetaCyc, so a group may be only a fragment of its pathway.

1. S-(hydroxymethyl)glutathione synthase (rxn04791_c0), EC 4.4.1.22
   Formaldehyde + GSH ⇌ S-(Hydroxymethyl)glutathione  (cytosol)

2. ATP:D-fructose-6-phosphate 1-phosphotransferase (rxn00545_c0), EC 2.7.1.11
   D-fructose-6-phosphate + ATP → D-fructose-1,6-bisphosphate + ADP + H+  (cytosol)
   Genes: MCT4583524.1

3. D-Fructose-1,6-bisphosphate 1-phosphohydrolase (rxn00549_c0), EC 3.1.3.11
   H2O + D-fructose-1,6-bisphosphate → Phosphate + D-fructose-6-phosphate  (cytosol)
   Genes: MCT4585591.1 or MCT4585947.1

4. D-fructose-1,6-bisphosphate D-glyceraldehyde-3-phosphate-lyase (glycerone-phosphate-forming) (rxn00786_c0), EC 4.1.2.13
   D-fructose-1,6-bisphosphate ⇌ Glycerone-phosphate + Glyceraldehyde3-phosphate  (cytosol)
   Genes: MCT4585781.1